A KEGG organism pathway
Organism: Rhizobium sp. Y9 (Prokaryotes > Bacteria > Alphaproteobacteria > Rhizobium)
The steps and any description are KEGG's general ones. This genome's genes are matched to them by orthology.
Only part of this genome's gene assignments is listed here.

Reactions
- 1-Acyl-sn-glycerol 3-phosphate => Phosphatidate. Phosphatidate + CoA <=> 1-Acyl-sn-glycerol 3-phosphate + Acyl-CoA (R02241, EC 2.3.1.51). Catalysed by 1-acyl-sn-glycerol-3-phosphate acyltransferase: BLX90_16250.
- Glycerol => sn-Glycerol 3-phosphate. ATP + Glycerol <=> ADP + sn-Glycerol 3-phosphate (R00847, EC 2.7.1.30). Catalysed by glycerol kinase: BLX90_15255, BLX90_18150.
- Acyl phosphate + sn-Glycerol 3-phosphate => 1-Acyl-sn-glycerol 3-phosphate. Acyl phosphate + sn-Glycerol 3-phosphate <=> 1-Acyl-sn-glycerol 3-phosphate + Orthophosphate (R12241, EC 2.3.1.275). Catalysed by acyl phosphate:glycerol-3-phosphate acyltransferase: BLX90_04700.
- 1,2-Diacyl-sn-glycerol => Phosphatidate. ATP + 1,2-Diacyl-sn-glycerol <=> ADP + Phosphatidate (R02240, EC 2.7.1.107). Catalysed by diacylglycerol kinase (ATP): BLX90_07255.
- Digalactosyl-diacylglycerol => 1,2-Diacyl-3-beta-D-galactosyl-sn-glycerol. Digalactosyl-diacylglycerol + H2O <=> 1,2-Diacyl-3-beta-D-galactosyl-sn-glycerol + D-Galactose (R04470, EC 3.2.1.22). Catalysed by alpha-galactosidase: BLX90_21705, BLX90_21730.
- 1,2-Diacyl-sn-glycerol => 1,2-Diacyl-3-alpha-D-glucosyl-sn-glycerol. UDP-glucose + 1,2-Diacyl-sn-glycerol <=> UDP + 1,2-Diacyl-3-alpha-D-glucosyl-sn-glycerol (R10850, EC 2.4.1.337). Catalysed by 1,2-diacylglycerol 3-alpha-glucosyltransferase/glucuronosyltransferase: BLX90_09030.
- D-Glyceraldehyde <=> D-Glycerate. D-Glyceraldehyde + NAD+ + H2O <=> D-Glycerate + NADH + H+ (R01752, EC 1.2.1.3). Catalysed by aldehyde dehydrogenase (NAD+): BLX90_20100, BLX90_22385.
- D-Glycerate => 2-Phospho-D-glycerate. D-Glycerate + ATP <=> 2-Phospho-D-glycerate + ADP (R08572, EC 2.7.1.165). Catalysed by glycerate 2-kinase: BLX90_21085.
- Glycerol <=> D-Glyceraldehyde. Glycerol + NADP+ <=> D-Glyceraldehyde + NADPH + H+ (R01041, EC 1.1.1.2). Catalysed by alcohol dehydrogenase (NADP+): BLX90_05705, BLX90_07745.
- Acyl-[acyl-carrier protein] => Acyl phosphate. Acyl-[acyl-carrier protein] + Orthophosphate <=> Acyl phosphate + Acyl-carrier protein (R12240, EC 2.3.1.274). Catalysed by phosphate acyltransferase: BLX90_04150.

The pathway described above: Glycerolipid metabolism - Rhizobium sp. Y9
KEGG pathway rhiy00561
Class: Metabolism > Lipid metabolism
